KBase model GCF_000012965.1: Glycerophospholipid metabolism
Organism: Sulfurimonas denitrificans DSM 1251
61 reactions and 13 genes.
The model file names no subsystems; reactions are grouped by the subsystem or pathway that their identifiers have in BiGG, VMH, KEGG or MetaCyc, so a group may be only a fragment of its pathway.

1. diacylglycerol kinase (n-C14:1) (rxn08296_c0), EC 2.7.1.107
   ATP + 1,2-Diacyl-sn-glycerol ditetradec-7-enoyl <=> ADP + 1,2-ditetradec-7-enoyl-sn-glycerol 3-phosphate  (cytosol)
   Genes: SUDEN_RS01650

2. CDP-diacylglycerol synthetase (n-C14:1) (rxn08308_c0), EC 2.7.7.41
   CTP + 1,2-ditetradec-7-enoyl-sn-glycerol 3-phosphate <=> PPi + H+ + CDP-1,2-ditetradec-7-enoylglycerol  (cytosol)
   Genes: SUDEN_RS00635

3. Phosphatidylglycerol synthase (n-C14:1) (rxn09110_c0), EC 2.7.8.5
   Glycerol-3-phosphate + CDP-1,2-ditetradec-7-enoylglycerol <=> CMP + Phosphatidylglycerophosphate ditetradec-7-enoyl  (cytosol)
   Genes: SUDEN_RS06460

4. phosphatidylglycerol phosphate phosphatase (n-C14:1) (rxn09103_c0), EC 3.1.3.27
   H2O + Phosphatidylglycerophosphate ditetradec-7-enoyl => Phosphate + H+ + Phosphatidylglycerol ditetradec-7-enoyl  (cytosol)
   Genes: SUDEN_RS07780

5. Phosphatidylserine syntase (n-C14:1) (rxn09207_c0), EC 2.7.8.8
   L-Serine + CDP-1,2-ditetradec-7-enoylglycerol => CMP + 2 H+ + phosphatidylserine ditetradec-7-enoyl  (cytosol)
   Genes: SUDEN_RS09180

6. Phosphatidylserine decarboxylase (n-C14:1) (rxn09199_c0), EC 4.1.1.65
   2 H+ + phosphatidylserine ditetradec-7-enoyl <=> CO2 + phosphatidylethanolamine ditetradec-7-enoyl  (cytosol)
   Genes: SUDEN_RS05420

7. Glycerophosphodiester phosphodiesterase (Glycerophosphoglycerol) (rxn08669_c0), EC 3.1.4.46
   H2O + Glycerophosphoglycerol => H+ + Glycerol-3-phosphate + Glycerol  (cytosol)
   Genes: SUDEN_RS06450

8. sn-Glycerol-3-phosphate:NADP+ 2-oxidoreductase (rxn00612_c0), EC 1.1.1.94
   NADP + Glycerol-3-phosphate <=> NADPH + H+ + Glycerone-phosphate  (cytosol)
   Genes: SUDEN_RS06955

9. sn-Glycerol-3-phosphate:NAD+ 2-oxidoreductase (rxn00611_c0), EC 1.1.1.8, 1.1.1.94
   NAD + Glycerol-3-phosphate <=> NADH + H+ + Glycerone-phosphate  (cytosol)
   Genes: SUDEN_RS06955

10. glycerol-3-phosphate acyltransferase (C18:0) (rxn08551_c0), EC 2.3.1.15
   H+ + Glycerol-3-phosphate + Octadecanoyl-ACP => ACP + 1-octadecanoyl-sn-glycerol 3-phosphate  (cytosol)
   Genes: SUDEN_RS03490 and SUDEN_RS09220

11. 1-octadecanoyl-sn-glycerol 3-phosphate O-acyltransferase (n-C18:0) (rxn08088_c0), EC 2.3.1.51
   2 H+ + Octadecanoyl-ACP + 1-octadecanoyl-sn-glycerol 3-phosphate => ACP + 1,2-dioctadecanoyl-sn-glycerol 3-phosphate  (cytosol)
   Genes: SUDEN_RS01610 and SUDEN_RS06455 and SUDEN_RS02545

12. CDP-diacylglycerol synthetase (n-C18:0) (rxn08311_c0), EC 2.7.7.41
   CTP + 1,2-dioctadecanoyl-sn-glycerol 3-phosphate <=> PPi + H+ + CDP-1,2-dioctadecanoylglycerol  (cytosol)
   Genes: SUDEN_RS00635

13. Phosphatidylserine syntase (n-C18:0) (rxn09210_c0), EC 2.7.8.8
   L-Serine + CDP-1,2-dioctadecanoylglycerol => CMP + 2 H+ + phosphatidylserine dioctadecanoyl  (cytosol)
   Genes: SUDEN_RS09180

14. Phosphatidylserine decarboxylase (n-C18:0) (rxn09202_c0), EC 4.1.1.65
   2 H+ + phosphatidylserine dioctadecanoyl <=> CO2 + phosphatidylethanolamine dioctadecanoyl  (cytosol)
   Genes: SUDEN_RS05420

15. Phosphatidylglycerol synthase (n-C18:0) (rxn09113_c0), EC 2.7.8.5
   Glycerol-3-phosphate + CDP-1,2-dioctadecanoylglycerol <=> CMP + Phosphatidylglycerophosphate dioctadecanoyl  (cytosol)
   Genes: SUDEN_RS06460

16. phosphatidylglycerol phosphate phosphatase (n-C18:0) (rxn09106_c0), EC 3.1.3.27
   H2O + Phosphatidylglycerophosphate dioctadecanoyl => Phosphate + H+ + Phosphatidylglycerol dioctadecanoyl  (cytosol)
   Genes: SUDEN_RS07780

17. diacylglycerol kinase (n-C18:0) (rxn08299_c0), EC 2.7.1.107
   ATP + 1,2-Diacyl-sn-glycerol dioctadecanoyl <=> ADP + 1,2-dioctadecanoyl-sn-glycerol 3-phosphate  (cytosol)
   Genes: SUDEN_RS01650

18. Phosphatidylglycerol synthase (n-C16:0) (rxn09111_c0), EC 2.7.8.5
   Glycerol-3-phosphate + CDP-1,2-dihexadecanoylglycerol <=> CMP + Phosphatidylglycerophosphate dihexadecanoyl  (cytosol)
   Genes: SUDEN_RS06460

19. phosphatidylglycerol phosphate phosphatase (n-C16:0) (rxn09104_c0), EC 3.1.3.27
   H2O + Phosphatidylglycerophosphate dihexadecanoyl => Phosphate + H+ + Phosphatidylglycerol dihexadecanoyl  (cytosol)
   Genes: SUDEN_RS07780

20. Phosphatidylglycerol synthase (n-C18:1) (rxn09114_c0), EC 2.7.8.5
   Glycerol-3-phosphate + CDP-1,2-dioctadec-11-enoylglycerol <=> CMP + Phosphatidylglycerophosphate dioctadec-11-enoyl  (cytosol)
   Genes: SUDEN_RS06460

21. phosphatidylglycerol phosphate phosphatase (n-C18:1) (rxn09107_c0), EC 3.1.3.27
   H2O + Phosphatidylglycerophosphate dioctadec-11-enoyl => Phosphate + H+ + Phosphatidylglycerol dioctadec-11-enoyl  (cytosol)
   Genes: SUDEN_RS07780

22. glycerol-3-phosphate acyltransferase (C12:0) (rxn08546_c0), EC 2.3.1.15
   Glycerol-3-phosphate + Dodecanoyl-ACP => ACP + 1-dodecanoyl-sn-glycerol 3-phosphate  (cytosol)
   Genes: SUDEN_RS03490 and SUDEN_RS09220

23. 1-tetradecanoyl-sn-glycerol 3-phosphate O-acyltransferase (n-C12:0) (rxn08083_c0), EC 2.3.1.51
   H+ + Dodecanoyl-ACP + 1-dodecanoyl-sn-glycerol 3-phosphate => ACP + 1,2-didodecanoyl-sn-glycerol 3-phosphate  (cytosol)
   Genes: SUDEN_RS01610 and SUDEN_RS06455 and SUDEN_RS02545

24. CDP-diacylglycerol synthetase (n-C12:0) (rxn08306_c0), EC 2.7.7.41
   CTP + 1,2-didodecanoyl-sn-glycerol 3-phosphate <=> PPi + H+ + CDP-1,2-didodecanoylglycerol  (cytosol)
   Genes: SUDEN_RS00635

25. Phosphatidylserine syntase (n-C12:0) (rxn09205_c0), EC 2.7.8.8
   L-Serine + CDP-1,2-didodecanoylglycerol => CMP + 2 H+ + phosphatidylserine didodecanoyl  (cytosol)
   Genes: SUDEN_RS09180

26. Phosphatidylserine decarboxylase (n-C12:0) (rxn09197_c0), EC 4.1.1.65
   2 H+ + phosphatidylserine didodecanoyl <=> CO2 + phosphatidylethanolamine didodecanoyl  (cytosol)
   Genes: SUDEN_RS05420

27. Phosphatidylglycerol synthase (n-C12:0) (rxn09108_c0), EC 2.7.8.5
   Glycerol-3-phosphate + CDP-1,2-didodecanoylglycerol <=> CMP + Phosphatidylglycerophosphate didodecanoyl  (cytosol)
   Genes: SUDEN_RS06460

28. phosphatidylglycerol phosphate phosphatase (n-C14:0) (rxn09101_c0), EC 3.1.3.27
   H2O + Phosphatidylglycerophosphate didodecanoyl => Phosphate + H+ + Phosphatidylglycerol didodecanoyl  (cytosol)
   Genes: SUDEN_RS07780

29. diacylglycerol kinase (n-C12:0) (rxn08294_c0), EC 2.7.1.107
   ATP + 1,2-Diacyl-sn-glycerol didodecanoyl <=> ADP + 1,2-didodecanoyl-sn-glycerol 3-phosphate  (cytosol)
   Genes: SUDEN_RS01650

30. glycerol-3-phosphate acyltransferase (C14:0) (rxn08547_c0), EC 2.3.1.15
   Glycerol-3-phosphate + Myristoyl-ACP => ACP + 1-tetradecanoyl-sn-glycerol 3-phosphate  (cytosol)
   Genes: SUDEN_RS03490 and SUDEN_RS09220

31. 1-tetradecanoyl-sn-glycerol 3-phosphate O-acyltransferase (n-C14:0) (rxn08084_c0), EC 2.3.1.51
   H+ + Myristoyl-ACP + 1-tetradecanoyl-sn-glycerol 3-phosphate => ACP + 1,2-ditetradecanoyl-sn-glycerol 3-phosphate  (cytosol)
   Genes: SUDEN_RS06455 and SUDEN_RS01610 and SUDEN_RS02545

32. CDP-diacylglycerol synthetase (n-C14:0) (rxn08307_c0), EC 2.7.7.41
   CTP + 1,2-ditetradecanoyl-sn-glycerol 3-phosphate <=> PPi + H+ + CDP-1,2-ditetradecanoylglycerol  (cytosol)
   Genes: SUDEN_RS00635

33. Phosphatidylserine syntase (n-C14:0) (rxn09206_c0), EC 2.7.8.8
   L-Serine + CDP-1,2-ditetradecanoylglycerol => CMP + 2 H+ + phosphatidylserine ditetradecanoyl  (cytosol)
   Genes: SUDEN_RS09180

34. Phosphatidylserine decarboxylase (n-C14:0) (rxn09198_c0), EC 4.1.1.65
   2 H+ + phosphatidylserine ditetradecanoyl <=> CO2 + phosphatidylethanolamine ditetradecanoyl  (cytosol)
   Genes: SUDEN_RS05420

35. Phosphatidylglycerol synthase (n-C14:0) (rxn09109_c0), EC 2.7.8.5
   Glycerol-3-phosphate + CDP-1,2-ditetradecanoylglycerol <=> CMP + Phosphatidylglycerophosphate ditetradecanoyl  (cytosol)
   Genes: SUDEN_RS06460

36. phosphatidylglycerol phosphate phosphatase (n-C14:0) (rxn09102_c0), EC 3.1.3.27
   H2O + Phosphatidylglycerophosphate ditetradecanoyl => Phosphate + H+ + Phosphatidylglycerol ditetradecanoyl  (cytosol)
   Genes: SUDEN_RS07780

37. diacylglycerol kinase (n-C14:0) (rxn08295_c0), EC 2.7.1.107
   ATP + 1,2-Diacyl-sn-glycerol ditetradecanoyl <=> ADP + 1,2-ditetradecanoyl-sn-glycerol 3-phosphate  (cytosol)
   Genes: SUDEN_RS01650

38. glycerol-3-phosphate acyltransferase (C18:1) (rxn08552_c0), EC 2.3.1.15
   2 H+ + Glycerol-3-phosphate + Octadecenoyl-ACP => ACP + 1-octadec-11-enoyl-sn-glycerol 3-phosphate  (cytosol)
   Genes: SUDEN_RS03490 and SUDEN_RS09220

39. 1-octadec-7-enoyl-sn-glycerol 3-phosphate O-acyltransferase (n-C18:1) (rxn08089_c0), EC 2.3.1.51
   H+ + Octadecenoyl-ACP + 1-octadec-11-enoyl-sn-glycerol 3-phosphate => ACP + 1,2-dioctadec-11-enoyl-sn-glycerol 3-phosphate  (cytosol)
   Genes: SUDEN_RS01610 and SUDEN_RS06455 and SUDEN_RS02545

40. diacylglycerol kinase (n-C18:1) (rxn08300_c0), EC 2.7.1.107
   ATP + 1,2-Diacyl-sn-glycerol dioctadec-11-enoyl <=> ADP + 1,2-dioctadec-11-enoyl-sn-glycerol 3-phosphate  (cytosol)
   Genes: SUDEN_RS01650

41. CDP-diacylglycerol synthetase (n-C18:1) (rxn08312_c0), EC 2.7.7.41
   CTP + 1,2-dioctadec-11-enoyl-sn-glycerol 3-phosphate <=> PPi + H+ + CDP-1,2-dioctadec-11-enoylglycerol  (cytosol)
   Genes: SUDEN_RS00635

42. Phosphatidylserine syntase (n-C18:1) (rxn09211_c0), EC 2.7.8.8
   L-Serine + CDP-1,2-dioctadec-11-enoylglycerol => CMP + 2 H+ + phosphatidylserine dioctadec-11-enoyl  (cytosol)
   Genes: SUDEN_RS09180

43. Phosphatidylserine decarboxylase (n-C18:1) (rxn09203_c0), EC 4.1.1.65
   2 H+ + phosphatidylserine dioctadec-11-enoyl <=> CO2 + phosphatidylethanolamine dioctadec-11-enoyl  (cytosol)
   Genes: SUDEN_RS05420

44. glycerol-3-phosphate acyltransferase (C14:1) (rxn08548_c0), EC 2.3.1.15
   2 H+ + Glycerol-3-phosphate + Tetradecenoyl-ACP => ACP + 1-tetradec-7-enoyl-sn-glycerol 3-phosphate  (cytosol)
   Genes: SUDEN_RS03490 and SUDEN_RS09220

45. 1-tetradec-7-enoyl-sn-glycerol 3-phosphate O-acyltransferase (n-C14:1) (rxn08085_c0), EC 2.3.1.51
   H+ + Tetradecenoyl-ACP + 1-tetradec-7-enoyl-sn-glycerol 3-phosphate => ACP + 1,2-ditetradec-7-enoyl-sn-glycerol 3-phosphate  (cytosol)
   Genes: SUDEN_RS01610 and SUDEN_RS06455 and SUDEN_RS02545

46. glycerol-3-phosphate acyltransferase (C16:1) (rxn08550_c0), EC 2.3.1.15
   2 H+ + Glycerol-3-phosphate + Hexadecenoyl-ACP => ACP + 1-hexadec-9-enoyl-sn-glycerol 3-phosphate  (cytosol)
   Genes: SUDEN_RS03490 and SUDEN_RS09220

47. 1-hexadec-7-enoyl-sn-glycerol 3-phosphate O-acyltransferase (n-C16:1) (rxn08087_c0), EC 2.3.1.51
   H+ + Hexadecenoyl-ACP + 1-hexadec-9-enoyl-sn-glycerol 3-phosphate => ACP + 1,2-dihexadec-9-enoyl-sn-glycerol 3-phosphate  (cytosol)
   Genes: SUDEN_RS01610 and SUDEN_RS06455 and SUDEN_RS02545

48. CDP-diacylglycerol synthetase (n-C16:1) (rxn08310_c0), EC 2.7.7.41
   CTP + 1,2-dihexadec-9-enoyl-sn-glycerol 3-phosphate <=> PPi + H+ + CDP-1,2-dihexadec-9-enoylglycerol  (cytosol)
   Genes: SUDEN_RS00635

49. Phosphatidylserine syntase (n-C16:1) (rxn09209_c0), EC 2.7.8.8
   L-Serine + CDP-1,2-dihexadec-9-enoylglycerol => CMP + 2 H+ + phosphatidylserine dihexadec-9-enoyl  (cytosol)
   Genes: SUDEN_RS09180

50. Phosphatidylserine decarboxylase (n-C16:1) (rxn09201_c0), EC 4.1.1.65
   2 H+ + phosphatidylserine dihexadec-9-enoyl <=> CO2 + phosphatidylethanolamine dihexadec-9enoyl  (cytosol)
   Genes: SUDEN_RS05420

51. Phosphatidylglycerol synthase (n-C16:1) (rxn09112_c0), EC 2.7.8.5
   Glycerol-3-phosphate + CDP-1,2-dihexadec-9-enoylglycerol <=> CMP + Phosphatidylglycerophosphate dihexadec-9-enoyl  (cytosol)
   Genes: SUDEN_RS06460

52. phosphatidylglycerol phosphate phosphatase (n-C16:1) (rxn09105_c0), EC 3.1.3.27
   H2O + Phosphatidylglycerophosphate dihexadec-9-enoyl => Phosphate + H+ + Phosphatidylglycerol dihexadec-9-enoyl  (cytosol)
   Genes: SUDEN_RS07780

53. diacylglycerol kinase (n-C16:1) (rxn08298_c0), EC 2.7.1.107
   ATP + 1,2-Diacyl-sn-glycerol dihexadec-9-enoyl <=> ADP + 1,2-dihexadec-9-enoyl-sn-glycerol 3-phosphate  (cytosol)
   Genes: SUDEN_RS01650

54. glycerol-3-phosphate acyltransferase (C16:0) (rxn08549_c0), EC 2.3.1.15
   2 H+ + Glycerol-3-phosphate + Palmitoyl-ACP => ACP + 1-hexadecanoyl-sn-glycerol 3-phosphate  (cytosol)
   Genes: SUDEN_RS03490 and SUDEN_RS09220

55. 1-hexadecanoyl-sn-glycerol 3-phosphate O-acyltransferase (n-C16:0) (rxn08086_c0), EC 2.3.1.51
   H+ + Palmitoyl-ACP + 1-hexadecanoyl-sn-glycerol 3-phosphate => ACP + 1,2-dihexadecanoyl-sn-glycerol 3-phosphate  (cytosol)
   Genes: SUDEN_RS06455 and SUDEN_RS01610 and SUDEN_RS02545

56. diacylglycerol kinase (n-C16:0) (rxn08297_c0), EC 2.7.1.107
   ATP + 1,2-Diacyl-sn-glycerol dihexadecanoyl <=> ADP + 1,2-dihexadecanoyl-sn-glycerol 3-phosphate  (cytosol)
   Genes: SUDEN_RS01650

57. CDP-diacylglycerol synthetase (n-C16:0) (rxn08309_c0), EC 2.7.7.41
   CTP + 1,2-dihexadecanoyl-sn-glycerol 3-phosphate <=> PPi + H+ + CDP-1,2-dihexadecanoylglycerol  (cytosol)
   Genes: SUDEN_RS00635

58. Phosphatidylserine syntase (n-C16:0) (rxn09208_c0), EC 2.7.8.8
   L-Serine + CDP-1,2-dihexadecanoylglycerol => CMP + 2 H+ + phosphatidylserine dihexadecanoyl  (cytosol)
   Genes: SUDEN_RS09180

59. Phosphatidylserine decarboxylase (n-C16:0) (rxn09200_c0), EC 4.1.1.65
   2 H+ + phosphatidylserine dihexadecanoyl <=> CO2 + phosphatidylethanolamine dihexadecanoyl  (cytosol)
   Genes: SUDEN_RS05420

60. sn-Glycero-3-phosphocholine glycerophosphohydrolase (rxn00758_c0), EC 3.1.4.2, 3.1.4.46
   H2O + Glycerophosphocholine => H+ + Glycerol-3-phosphate + Choline  (cytosol)
   Genes: SUDEN_RS06450

61. sn-Glycero-3-phosphoethanolamine glycerophosphohydrolase (rxn01073_c0), EC 3.1.4.2, 3.1.4.46
   H2O + Glycerophosphoethanolamine => H+ + Glycerol-3-phosphate + Aminoethanol  (cytosol)
   Genes: SUDEN_RS06450